One subsystem of Path2Models BMID000000142007, a genome-scale metabolic model of Propionibacterium acnes TypeIA2 P.acn31: 10 reactions and 16 genes.
The model assigns no subsystems; reactions are grouped by the KEGG pathway of their KEGG reaction, so a group may be only a fragment of its pathway. Arrows are two-way because the pipeline did not curate directions.

reaction | equation | compartment | EC | gene rule | PMID
glycine oxidase | 2-iminoacetate <-> glycine | intracellular | 1.4.3.19 | TIA2EST36_02575 | -
L-cysteine:[ThiI] sulfurtransferase | L-cysteine zwitterion + [Enzyme]-cysteine <-> L-alanine zwitterion + [Enzyme]-S-sulfanylcysteine | intracellular | 2.8.1.7 | TIA2EST36_05515 or TIA2EST36_07730 | -
ATP:4-methyl-5-(2-hydroxyethyl)-thiazole 2-phosphotransferase | H(+) + ADP + 4-methyl-5-(2-phosphonatooxyethyl)thiazole(2-) <-> ATP + 5-(2-hydroxyethyl)-4-methylthiazole | intracellular | 2.7.1.50 | TIA2EST36_04380 or MetaCyc_GJUU_867_MONOMER | -
ATP:4-amino-2-methyl-5-phosphomethylpyrimidine phosphotransferase | 2-Methyl-4-amino-5-hydroxymethylpyrimidine diphosphate + ADP <-> ATP + 4-amino-2-methyl-5-phosphonatomethylpyrimidine(2-) | intracellular | 2.7.4.7 | TIA2EST36_00560 or MetaCyc_GJUU_107_MONOMER | -
ATP:4-amino-5-hydroxymethyl-2-methylpyrimidine 5-phosphotransferase | H(+) + ADP + 4-amino-2-methyl-5-phosphonatomethylpyrimidine(2-) <-> ATP + 4-amino-5-hydroxymethyl-2-methylpyrimidine | intracellular | 2.7.1.49 | TIA2EST36_00560 or MetaCyc_GJUU_1675_MONOMER | -
2-methyl-4-amino-5-hydroxymethylpyrimidine-diphosphate:4-methyl-5-(2-phosphoethyl)-thiazole 2-methyl-4-aminopyridine-5-methenyltransferase | H(+) + 2-Methyl-4-amino-5-hydroxymethylpyrimidine diphosphate + 4-methyl-5-(2-phosphonatooxyethyl)thiazole(2-) <-> diphosphate(3-) + thiamine(1+) monophosphate(2-) | intracellular | 2.5.1.3 | TIA2EST36_00570 or TIA2EST36_04385 or MetaCyc_GJUU_109_MONOMER or MetaCyc_GJUU_868_MONOMER | -
ATP:thiamin-phosphate phosphotransferase | ATP + thiamine(1+) monophosphate(2-) <-> ADP + Thiamine diphosphate | intracellular | 2.7.4.16 | TIA2EST36_06755 or MetaCyc_GJUU_1346_MONOMER | -
Thiamin diphosphate phosphohydrolase | H2O + Thiamine diphosphate <-> H(+) + thiamine(1+) monophosphate(2-) + phosphate | intracellular | 3.6.1.15 | TIA2EST36_06755 | -
1-Deoxy-D-xylulose-5-phosphate pyruvate-lyase (carboxylating) | H(+) + pyruvate + D-glyceraldehyde 3-phosphate <-> CO(2) + 1-deoxy-D-xylulose 5-phosphate(2-) | intracellular | 2.2.1.7 | TIA2EST36_05255 or MetaCyc_GJUU_1042_MONOMER | -
2-(2-carboxy-4-methylthiazol-5-yl)ethyl phosphate isomerase | 2-(2-carboxy-4-methylthiazol-5-yl)ethyl phosphate <-> (R,Z)- 2-(2-carboxy-4-methylthiazol-5(2H)-ylidene)ethyl phosphate | intracellular | 5.3.99.10 | - | -

Subsystem: Thiamine metabolism